One subsystem of SRR9274939.asm1 (Gibbons-Lab/2021_microbiome_course_data), a genome-scale metabolic model of an organism or community that the file does not name: 3 reactions and 1 gene.
The model file names no subsystems; reactions are grouped by the subsystem or pathway that their identifiers have in BiGG, VMH, KEGG or MetaCyc, so a group may be only a fragment of its pathway.

1. Hydroxymethylpyrimidine kinase (CTP)
   4-Amino-5-hydroxymethyl-2-methylpyrimidine + CTP → 4-Amino-2-methyl-5-phosphomethylpyrimidine + CDP + H+  (cytosol)
   Genes: k141_26_213

2. Hydroxymethylpyrimidine kinase (UTP)
   4-Amino-5-hydroxymethyl-2-methylpyrimidine + UTP → 4-Amino-2-methyl-5-phosphomethylpyrimidine + H+ + UDP  (cytosol)
   Genes: k141_26_213

3. Hydroxymethylpyrimidine kinase (GTP)
   4-Amino-5-hydroxymethyl-2-methylpyrimidine + GTP → 4-Amino-2-methyl-5-phosphomethylpyrimidine + GDP + H+  (cytosol)
   Genes: k141_26_213

Subsystem: Vitamins and Cofactor Biosynthesis